A KEGG organism pathway
Organism: Streptomyces gobiensis (Prokaryotes > Bacteria > Actinomycetota > Streptomyces)
The steps and any description are KEGG's general ones. This genome's genes are matched to them by orthology.

[Reaction sequence 1 (genes listed for only part of it)]
(1) Palmitoyl-CoA => trans-Hexadec-2-enoyl-CoA. Palmitoyl-CoA + FAD <=> trans-Hexadec-2-enoyl-CoA + FADH2 (R01279, EC 1.3.8.7, 1.3.8.8). Catalysed by acyl-CoA dehydrogenase: test1122_00175, test1122_01625; long-chain-acyl-CoA dehydrogenase: test1122_07290, test1122_23860.
(2) trans-Hexadec-2-enoyl-CoA <=> (S)-3-Hydroxyhexadecanoyl-CoA. (S)-3-Hydroxyhexadecanoyl-CoA <=> trans-Hexadec-2-enoyl-CoA + H2O (R04738, EC 4.2.1.17). Catalysed by enoyl-CoA hydratase: test1122_19725; 3-hydroxyacyl-CoA dehydrogenase / enoyl-CoA hydratase / 3-hydroxybutyryl-CoA epimerase: test1122_23870.
(3) (S)-3-Hydroxyhexadecanoyl-CoA <=> 3-Oxopalmitoyl-CoA. (S)-3-Hydroxyhexadecanoyl-CoA + NAD+ <=> 3-Oxopalmitoyl-CoA + NADH + H+ (R04737, EC 1.1.1.35). Catalysed by 3-hydroxyacyl-CoA dehydrogenase / enoyl-CoA hydratase / 3-hydroxybutyryl-CoA epimerase: test1122_23870.
(4) 3-Oxopalmitoyl-CoA <=> Tetradecanoyl-CoA + Acetyl-CoA. Tetradecanoyl-CoA + Acetyl-CoA <=> CoA + 3-Oxopalmitoyl-CoA (R03991, EC 2.3.1.16). Catalysed by acetyl-CoA acyltransferase: test1122_05005, test1122_18970, test1122_22195.
(5) Tetradecanoyl-CoA => trans-Tetradec-2-enoyl-CoA. Tetradecanoyl-CoA + FAD <=> trans-Tetradec-2-enoyl-CoA + FADH2 (R03990, EC 1.3.8.7, 1.3.8.8). Catalysed by acyl-CoA dehydrogenase: test1122_00175, test1122_01625; long-chain-acyl-CoA dehydrogenase: test1122_07290, test1122_23860.
(6) trans-Tetradec-2-enoyl-CoA <=> (S)-3-Hydroxytetradecanoyl-CoA. (S)-3-Hydroxytetradecanoyl-CoA <=> trans-Tetradec-2-enoyl-CoA + H2O (R04740, EC 4.2.1.17). Catalysed by enoyl-CoA hydratase: test1122_19725; 3-hydroxyacyl-CoA dehydrogenase / enoyl-CoA hydratase / 3-hydroxybutyryl-CoA epimerase: test1122_23870.
(7) (S)-3-Hydroxytetradecanoyl-CoA <=> 3-Oxotetradecanoyl-CoA. (S)-3-Hydroxytetradecanoyl-CoA + NAD+ <=> 3-Oxotetradecanoyl-CoA + NADH (R04739, EC 1.1.1.35). Catalysed by 3-hydroxyacyl-CoA dehydrogenase / enoyl-CoA hydratase / 3-hydroxybutyryl-CoA epimerase: test1122_23870.
(8) 3-Oxotetradecanoyl-CoA <=> Lauroyl-CoA + Acetyl-CoA. Lauroyl-CoA + Acetyl-CoA <=> CoA + 3-Oxotetradecanoyl-CoA (R03858, EC 2.3.1.16). Catalysed by acetyl-CoA acyltransferase: test1122_05005, test1122_18970, test1122_22195.
(9) Lauroyl-CoA => 2-trans-Dodecenoyl-CoA. Lauroyl-CoA + FAD <=> 2-trans-Dodecenoyl-CoA + FADH2 (R03857, EC 1.3.8.7, 1.3.8.8). Catalysed by acyl-CoA dehydrogenase: test1122_00175, test1122_01625; long-chain-acyl-CoA dehydrogenase: test1122_07290, test1122_23860.
(10) 2-trans-Dodecenoyl-CoA <=> (S)-3-Hydroxydodecanoyl-CoA. (S)-3-Hydroxydodecanoyl-CoA <=> 2-trans-Dodecenoyl-CoA + H2O (R04170, EC 4.2.1.17). Catalysed by enoyl-CoA hydratase: test1122_19725; 3-hydroxyacyl-CoA dehydrogenase / enoyl-CoA hydratase / 3-hydroxybutyryl-CoA epimerase: test1122_23870.
(11) (S)-3-Hydroxydodecanoyl-CoA <=> 3-Oxododecanoyl-CoA. (S)-3-Hydroxydodecanoyl-CoA + NAD+ <=> 3-Oxododecanoyl-CoA + NADH + H+ (R04741, EC 1.1.1.35). Catalysed by 3-hydroxyacyl-CoA dehydrogenase / enoyl-CoA hydratase / 3-hydroxybutyryl-CoA epimerase: test1122_23870.
(12) 3-Oxododecanoyl-CoA <=> Decanoyl-CoA + Acetyl-CoA. Decanoyl-CoA + Acetyl-CoA <=> CoA + 3-Oxododecanoyl-CoA (R04742, EC 2.3.1.16). Catalysed by acetyl-CoA acyltransferase: test1122_05005, test1122_18970, test1122_22195.
(13) Decanoyl-CoA => trans-Dec-2-enoyl-CoA. Decanoyl-CoA + FAD <=> trans-Dec-2-enoyl-CoA + FADH2 (R04754, EC 1.3.8.7, 1.3.8.8). Catalysed by acyl-CoA dehydrogenase: test1122_00175, test1122_01625; long-chain-acyl-CoA dehydrogenase: test1122_07290, test1122_23860.
(14) trans-Dec-2-enoyl-CoA <=> (S)-Hydroxydecanoyl-CoA. (S)-Hydroxydecanoyl-CoA <=> trans-Dec-2-enoyl-CoA + H2O (R04744, EC 4.2.1.17). Catalysed by enoyl-CoA hydratase: test1122_19725; 3-hydroxyacyl-CoA dehydrogenase / enoyl-CoA hydratase / 3-hydroxybutyryl-CoA epimerase: test1122_23870.
(15) (S)-Hydroxydecanoyl-CoA <=> 3-Oxodecanoyl-CoA. Reaction R04743. No gene is listed for this step.
(16) 3-Oxodecanoyl-CoA <=> Octanoyl-CoA + Acetyl-CoA. Octanoyl-CoA + Acetyl-CoA <=> CoA + 3-Oxodecanoyl-CoA (R03778, EC 2.3.1.16). Catalysed by acetyl-CoA acyltransferase: test1122_05005, test1122_18970, test1122_22195.
(17) Octanoyl-CoA => trans-Oct-2-enoyl-CoA. Octanoyl-CoA + FAD <=> trans-Oct-2-enoyl-CoA + FADH2 (R03777, EC 1.3.8.7, 1.3.8.8). Catalysed by acyl-CoA dehydrogenase: test1122_00175, test1122_01625; long-chain-acyl-CoA dehydrogenase: test1122_07290, test1122_23860.
(18) trans-Oct-2-enoyl-CoA <=> (S)-3-Hydroxyoctanoyl-CoA. (S)-3-Hydroxyoctanoyl-CoA <=> trans-Oct-2-enoyl-CoA + H2O (R04746, EC 4.2.1.17). Catalysed by enoyl-CoA hydratase: test1122_19725; 3-hydroxyacyl-CoA dehydrogenase / enoyl-CoA hydratase / 3-hydroxybutyryl-CoA epimerase: test1122_23870.
(19) (S)-3-Hydroxyoctanoyl-CoA <=> 3-Oxooctanoyl-CoA. (S)-3-Hydroxyoctanoyl-CoA + NAD+ <=> 3-Oxooctanoyl-CoA + NADH + H+ (R04745, EC 1.1.1.35). Catalysed by 3-hydroxyacyl-CoA dehydrogenase / enoyl-CoA hydratase / 3-hydroxybutyryl-CoA epimerase: test1122_23870.
(20) 3-Oxooctanoyl-CoA <=> Hexanoyl-CoA + Acetyl-CoA. Hexanoyl-CoA + Acetyl-CoA <=> CoA + 3-Oxooctanoyl-CoA (R04747, EC 2.3.1.16). Catalysed by acetyl-CoA acyltransferase: test1122_05005, test1122_18970, test1122_22195.
(21) Hexanoyl-CoA => trans-Hex-2-enoyl-CoA. Hexanoyl-CoA + FAD <=> trans-Hex-2-enoyl-CoA + FADH2 (R04751, EC 1.3.8.7, 1.3.8.8). Catalysed by acyl-CoA dehydrogenase: test1122_00175, test1122_01625; long-chain-acyl-CoA dehydrogenase: test1122_07290, test1122_23860.
(22) trans-Hex-2-enoyl-CoA <=> (S)-Hydroxyhexanoyl-CoA. (S)-Hydroxyhexanoyl-CoA <=> trans-Hex-2-enoyl-CoA + H2O (R04749, EC 4.2.1.17). Catalysed by enoyl-CoA hydratase: test1122_19725; 3-hydroxyacyl-CoA dehydrogenase / enoyl-CoA hydratase / 3-hydroxybutyryl-CoA epimerase: test1122_23870.
(23) (S)-Hydroxyhexanoyl-CoA <=> 3-Oxohexanoyl-CoA. (S)-Hydroxyhexanoyl-CoA + NAD+ <=> 3-Oxohexanoyl-CoA + NADH + H+ (R04748, EC 1.1.1.35). Catalysed by 3-hydroxyacyl-CoA dehydrogenase / enoyl-CoA hydratase / 3-hydroxybutyryl-CoA epimerase: test1122_23870.
(24) 3-Oxohexanoyl-CoA <=> Butanoyl-CoA + Acetyl-CoA. Acetyl-CoA + Butanoyl-CoA <=> CoA + 3-Oxohexanoyl-CoA (R01177, EC 2.3.1.16, 2.3.1.9). Catalysed by acetyl-CoA C-acetyltransferase: test1122_05005, test1122_08775, test1122_18970, test1122_19480, test1122_22050, test1122_23865, test1122_25440; acetyl-CoA acyltransferase: test1122_05005, test1122_18970, test1122_22195.
(25) Butanoyl-CoA <=> Crotonoyl-CoA. Butanoyl-CoA + FAD <=> FADH2 + Crotonoyl-CoA (R01175, EC 1.3.8.7). Catalysed by acyl-CoA dehydrogenase: test1122_00175, test1122_01625.
(26) Crotonoyl-CoA <=> (S)-3-Hydroxybutanoyl-CoA. (S)-3-Hydroxybutanoyl-CoA <=> Crotonoyl-CoA + H2O (R03026, EC 4.2.1.17). Catalysed by enoyl-CoA hydratase: test1122_19725; 3-hydroxyacyl-CoA dehydrogenase / enoyl-CoA hydratase / 3-hydroxybutyryl-CoA epimerase: test1122_23870.
(27) (S)-3-Hydroxybutanoyl-CoA <=> Acetoacetyl-CoA. (S)-3-Hydroxybutanoyl-CoA + NAD+ <=> Acetoacetyl-CoA + NADH + H+ (R01975, EC 1.1.1.35). Catalysed by 3-hydroxyacyl-CoA dehydrogenase / enoyl-CoA hydratase / 3-hydroxybutyryl-CoA epimerase: test1122_23870.
(28) Acetoacetyl-CoA <=> Acetyl-CoA. 2 Acetyl-CoA <=> CoA + Acetoacetyl-CoA (R00238, EC 2.3.1.16, 2.3.1.9). Catalysed by acetyl-CoA C-acetyltransferase: test1122_05005, test1122_08775, test1122_18970, test1122_19480, test1122_22050, test1122_23865, test1122_25440; acetyl-CoA acyltransferase: test1122_05005, test1122_18970, test1122_22195.

[Reaction sequence 2 (genes listed for only part of it)]
(1) Acetyl-CoA => Malonyl-CoA. ATP + Acetyl-CoA + HCO3- <=> ADP + Orthophosphate + Malonyl-CoA (R00742, EC 6.4.1.2). Catalysed by acetyl-CoA carboxylase, biotin carboxylase subunit: test1122_22450; acetyl-CoA carboxylase biotin carboxyl carrier protein: test1122_22445; acetyl-CoA/propionyl-CoA/long-chain acyl-CoA carboxylase, biotin carboxylase, biotin carboxyl carrier protein: test1122_17455.
(2) Malonyl-CoA => Malonyl-[acyl-carrier protein]. Malonyl-CoA + Acyl-carrier protein <=> CoA + Malonyl-[acyl-carrier protein] (R01626, EC 2.3.1.39). Catalysed by [acyl-carrier-protein] S-malonyltransferase: test1122_05330.
(3) From the substrate of step 1: Acetyl-CoA => Acetyl-[acyl-carrier protein]. Reaction R01624. No gene is listed for this step.
(4) Acetyl-[acyl-carrier protein] + Malonyl-[acyl-carrier protein] => Acetoacetyl-[acp]. Acetyl-[acyl-carrier protein] + Malonyl-[acyl-carrier protein] <=> Acetoacetyl-[acp] + CO2 + Acyl-carrier protein (R04355, EC 2.3.1.179). Catalysed by 3-oxoacyl-[acyl-carrier-protein] synthase II: fabF (test1122_05345), test1122_22055, test1122_22110, test1122_22340, test1122_22350, test1122_22405.
  Alternative to steps 3-4: Acetyl-CoA + Malonyl-[acyl-carrier protein] => Acetoacetyl-[acp]. Acetyl-CoA + Malonyl-[acyl-carrier protein] <=> Acetoacetyl-[acp] + CoA + CO2 (R10707, EC 2.3.1.180). Catalysed by 3-oxoacyl-[acyl-carrier-protein] synthase III: test1122_05335, test1122_22065, test1122_22095.

[Further reactions]
  Acetoacetyl-[acp] => (3R)-3-Hydroxybutanoyl-[acyl-carrier protein]. (3R)-3-Hydroxybutanoyl-[acyl-carrier protein] + NADP+ <=> Acetoacetyl-[acp] + NADPH + H+ (R04533, EC 1.1.1.100). Catalysed by 3-oxoacyl-[acyl-carrier protein] reductase: fabG (test1122_02170), test1122_02255, test1122_18980, test1122_22010, test1122_22070, fabG (test1122_22375), fabG (test1122_25860).
  (3R)-3-Hydroxybutanoyl-[acyl-carrier protein] => But-2-enoyl-[acyl-carrier protein]. (3R)-3-Hydroxybutanoyl-[acyl-carrier protein] <=> But-2-enoyl-[acyl-carrier protein] + H2O (R04428, EC 4.2.1.59). Catalysed by 3-hydroxyacyl-[acyl-carrier-protein] dehydratase: test1122_22370, test1122_22420, test1122_22425.
  Butyryl-[acp] + Malonyl-[acyl-carrier protein] => 3-Oxohexanoyl-[acp]. Butyryl-[acp] + Malonyl-[acyl-carrier protein] <=> 3-Oxohexanoyl-[acp] + CO2 + Acyl-carrier protein (R04952, EC 2.3.1.179). Catalysed by 3-oxoacyl-[acyl-carrier-protein] synthase II: fabF, test1122_22055, test1122_22110, test1122_22340, test1122_22350, test1122_22405.
  3-Oxohexanoyl-[acp] => (3R)-3-Hydroxyhexanoyl-[acyl-carrier protein]. (3R)-3-Hydroxyhexanoyl-[acyl-carrier protein] + NADP+ <=> 3-Oxohexanoyl-[acp] + NADPH + H+ (R04953, EC 1.1.1.100). Catalysed by 3-oxoacyl-[acyl-carrier protein] reductase: fabG, test1122_02255, test1122_18980, test1122_22010, test1122_22070.
  (3R)-3-Hydroxyhexanoyl-[acyl-carrier protein] => trans-Hex-2-enoyl-[acp]. (3R)-3-Hydroxyhexanoyl-[acyl-carrier protein] <=> trans-Hex-2-enoyl-[acp] + H2O (R04954, EC 4.2.1.59). Catalysed by 3-hydroxyacyl-[acyl-carrier-protein] dehydratase: test1122_22370, test1122_22420, test1122_22425.
  Hexanoyl-[acp] + Malonyl-[acyl-carrier protein] => 3-Oxooctanoyl-[acp]. Hexanoyl-[acp] + Malonyl-[acyl-carrier protein] <=> 3-Oxooctanoyl-[acp] + CO2 + Acyl-carrier protein (R04957, EC 2.3.1.179). Catalysed by 3-oxoacyl-[acyl-carrier-protein] synthase II: fabF, test1122_22055, test1122_22110, test1122_22340, test1122_22350, test1122_22405.
  3-Oxooctanoyl-[acp] => (3R)-3-Hydroxyoctanoyl-[acyl-carrier protein]. (3R)-3-Hydroxyoctanoyl-[acyl-carrier protein] + NADP+ <=> 3-Oxooctanoyl-[acp] + NADPH + H+ (R04536, EC 1.1.1.100). Catalysed by 3-oxoacyl-[acyl-carrier protein] reductase: fabG, test1122_02255, test1122_18980, test1122_22010, test1122_22070.
  (3R)-3-Hydroxyoctanoyl-[acyl-carrier protein] => trans-Oct-2-enoyl-[acp]. (3R)-3-Hydroxyoctanoyl-[acyl-carrier protein] <=> trans-Oct-2-enoyl-[acp] + H2O (R04537, EC 4.2.1.59). Catalysed by 3-hydroxyacyl-[acyl-carrier-protein] dehydratase: test1122_22370, test1122_22420, test1122_22425.
  Octanoyl-[acp] + Malonyl-[acyl-carrier protein] => 3-Oxodecanoyl-[acp]. Octanoyl-[acp] + Malonyl-[acyl-carrier protein] <=> 3-Oxodecanoyl-[acp] + CO2 + Acyl-carrier protein (R04960, EC 2.3.1.179). Catalysed by 3-oxoacyl-[acyl-carrier-protein] synthase II: fabF, test1122_22055, test1122_22110, test1122_22340, test1122_22350, test1122_22405.
  3-Oxodecanoyl-[acp] => (3R)-3-Hydroxydecanoyl-[acyl-carrier protein]. (3R)-3-Hydroxydecanoyl-[acyl-carrier protein] + NADP+ <=> 3-Oxodecanoyl-[acp] + NADPH (R04534, EC 1.1.1.100). Catalysed by 3-oxoacyl-[acyl-carrier protein] reductase: fabG, test1122_02255, test1122_18980, test1122_22010, test1122_22070.
  (3R)-3-Hydroxydecanoyl-[acyl-carrier protein] => trans-Dec-2-enoyl-[acp]. (3R)-3-Hydroxydecanoyl-[acyl-carrier protein] <=> trans-Dec-2-enoyl-[acp] + H2O (R04535, EC 4.2.1.59). Catalysed by 3-hydroxyacyl-[acyl-carrier-protein] dehydratase: test1122_22370, test1122_22420, test1122_22425.
  Decanoyl-[acp] + Malonyl-[acyl-carrier protein] => 3-Oxododecanoyl-[acp]. Decanoyl-[acp] + Malonyl-[acyl-carrier protein] <=> 3-Oxododecanoyl-[acp] + CO2 + Acyl-carrier protein (R04963, EC 2.3.1.179). Catalysed by 3-oxoacyl-[acyl-carrier-protein] synthase II: fabF, test1122_22055, test1122_22110, test1122_22340, test1122_22350, test1122_22405.
  3-Oxododecanoyl-[acp] => (3R)-3-Hydroxydodecanoyl-[acyl-carrier protein]. (3R)-3-Hydroxydodecanoyl-[acyl-carrier protein] + NADP+ <=> 3-Oxododecanoyl-[acp] + NADPH + H+ (R04964, EC 1.1.1.100). Catalysed by 3-oxoacyl-[acyl-carrier protein] reductase: fabG, test1122_02255, test1122_18980, test1122_22010, test1122_22070.
  (3R)-3-Hydroxydodecanoyl-[acyl-carrier protein] => trans-Dodec-2-enoyl-[acp]. (3R)-3-Hydroxydodecanoyl-[acyl-carrier protein] <=> trans-Dodec-2-enoyl-[acp] + H2O (R04965, EC 4.2.1.59). Catalysed by 3-hydroxyacyl-[acyl-carrier-protein] dehydratase: test1122_22370, test1122_22420, test1122_22425.
  Dodecanoyl-[acyl-carrier protein] + Malonyl-[acyl-carrier protein] => 3-Oxotetradecanoyl-[acp]. Dodecanoyl-[acyl-carrier protein] + Malonyl-[acyl-carrier protein] <=> 3-Oxotetradecanoyl-[acp] + CO2 + Acyl-carrier protein (R04726, EC 2.3.1.179). Catalysed by 3-oxoacyl-[acyl-carrier-protein] synthase II: fabF, test1122_22055, test1122_22110, test1122_22340, test1122_22350, test1122_22405.
  3-Oxotetradecanoyl-[acp] => (3R)-3-Hydroxytetradecanoyl-[acyl-carrier protein]. (3R)-3-Hydroxytetradecanoyl-[acyl-carrier protein] + NADP+ <=> 3-Oxotetradecanoyl-[acp] + NADPH + H+ (R04566, EC 1.1.1.100). Catalysed by 3-oxoacyl-[acyl-carrier protein] reductase: fabG, test1122_02255, test1122_18980, test1122_22010, test1122_22070.
  (3R)-3-Hydroxytetradecanoyl-[acyl-carrier protein] => trans-Tetradec-2-enoyl-[acp]. (3R)-3-Hydroxytetradecanoyl-[acyl-carrier protein] <=> trans-Tetradec-2-enoyl-[acp] + H2O (R04568, EC 4.2.1.59). Catalysed by 3-hydroxyacyl-[acyl-carrier-protein] dehydratase: test1122_22370, test1122_22420, test1122_22425.
  Tetradecanoyl-[acp] + Malonyl-[acyl-carrier protein] => 3-Oxohexadecanoyl-[acp]. Tetradecanoyl-[acp] + Malonyl-[acyl-carrier protein] <=> 3-Oxohexadecanoyl-[acp] + CO2 + Acyl-carrier protein (R04968, EC 2.3.1.179). Catalysed by 3-oxoacyl-[acyl-carrier-protein] synthase II: fabF, test1122_22055, test1122_22110, test1122_22340, test1122_22350, test1122_22405.
  3-Oxohexadecanoyl-[acp] => (3R)-3-Hydroxypalmitoyl-[acyl-carrier protein]. (3R)-3-Hydroxypalmitoyl-[acyl-carrier protein] + NADP+ <=> 3-Oxohexadecanoyl-[acp] + NADPH + H+ (R04543, EC 1.1.1.100). Catalysed by 3-oxoacyl-[acyl-carrier protein] reductase: fabG, test1122_02255, test1122_18980, test1122_22010, test1122_22070.
  (3R)-3-Hydroxypalmitoyl-[acyl-carrier protein] => trans-Hexadec-2-enoyl-[acp]. (3R)-3-Hydroxypalmitoyl-[acyl-carrier protein] <=> trans-Hexadec-2-enoyl-[acp] + H2O (R04544, EC 4.2.1.59). Catalysed by 3-hydroxyacyl-[acyl-carrier-protein] dehydratase: test1122_22370, test1122_22420, test1122_22425.
  Hexadecanoic acid => Palmitoyl-CoA. ATP + Hexadecanoic acid + CoA <=> AMP + Palmitoyl-CoA + Diphosphate (R01280, EC 6.2.1.3). Catalysed by long-chain-fatty-acid---CoA ligase: test1122_03730, test1122_05990, test1122_06350, test1122_15360, test1122_15390, test1122_23575, test1122_25415.
  Hexadecanoyl-[acp] => 3-Oxostearoyl-[acp]. Hexadecanoyl-[acp] + Malonyl-[acyl-carrier protein] <=> 3-Oxostearoyl-[acp] + Acyl-carrier protein + CO2 (R07762, EC 2.3.1.179). Catalysed by 3-oxoacyl-[acyl-carrier-protein] synthase II: fabF, test1122_22055, test1122_22110, test1122_22340, test1122_22350, test1122_22405.
  3-Oxostearoyl-[acp] => (3R)-3-Hydroxyoctadecanoyl-[acyl-carrier protein]. 3-Oxostearoyl-[acp] + NADPH + H+ <=> (3R)-3-Hydroxyoctadecanoyl-[acyl-carrier protein] + NADP+ (R07763, EC 1.1.1.100). Catalysed by 3-oxoacyl-[acyl-carrier protein] reductase: fabG, test1122_02255, test1122_18980, test1122_22010, test1122_22070.
  (3R)-3-Hydroxyoctadecanoyl-[acyl-carrier protein] => (2E)-Octadecenoyl-[acp]. (3R)-3-Hydroxyoctadecanoyl-[acyl-carrier protein] <=> (2E)-Octadecenoyl-[acp] + H2O (R07764, EC 2.3.1.-, 4.2.1.-). Catalysed by 3-hydroxyacyl-[acyl-carrier-protein] dehydratase: test1122_22370, test1122_22420, test1122_22425.
  Links Octadecanoyl-[acyl-carrier protein] and Oleoyl-[acyl-carrier protein]. Octadecanoyl-[acyl-carrier protein] + 2 Reduced ferredoxin + Oxygen + 2 H+ <=> Oleoyl-[acyl-carrier protein] + 2 Oxidized ferredoxin + 2 H2O (R03370, EC 1.14.19.2). Catalysed by acyl-[acyl-carrier protein] desaturase: test1122_23990.
  Links Stearoyl-CoA and Oleoyl-CoA. Stearoyl-CoA + 2 Ferrocytochrome b5 + Oxygen + 2 H+ <=> Oleoyl-CoA + 2 Ferricytochrome b5 + 2 H2O (R02222, EC 1.14.19.1). Catalysed by stearoyl-CoA desaturase (Delta-9 desaturase): test1122_09060.

This pathway is Fatty acid metabolism - Streptomyces gobiensis.
KEGG pathway sgob01212
Class: Pathway map

[Modules complete in this genome]
  beta-Oxidation, acyl-CoA synthesis (M00086)
  beta-Oxidation (M00087)
